Drug metabolism - cytochrome P450 in an organism or community that the file does not name
Subsystem of 1496.3126.PATRIC.KEGGprot.bhi (csbl/cdifficile_diet_interactions), a genome-scale metabolic model of an organism or community that the file does not name. It holds 3 reactions and 2 genes.
The model file names no subsystems; reactions are grouped by the subsystem or pathway that their identifiers have in BiGG, VMH, KEGG or MetaCyc, so a group may be only a fragment of its pathway.
Gene identifiers with a prefix, such as pfu:PF0075, appear to be sequence matches in KEGG and can belong to other species.

- 2-Phenyl-1,3-propanediol monocarbamate + NAD <-> 3-Carbamoyl-2-phenylpropionaldehyde + NADH + H+ in the cytosol. 2-phenyl-1,3-propanediol monocarbamate:NAD+ oxidoreductase (EC 1.1.1.1), encoded by pfu:PF0075 or toc:Toce_0214.
- 4-Hydroxy-5-phenyltetrahydro-1,3-oxazin-2-one + NAD -> 5-Phenyl-1,3-oxazinane-2,4-dione + NADH + H+ in the cytosol. 4-hydroxy-5-phenyltetrahydro-1,3-oxazin-2-one:NAD+ oxidoreductase (EC 1.1.1.1), encoded by pfu:PF0075 or toc:Toce_0214.
- Aldophosphamide + NADH + H+ <-> Alcophosphamide + NAD in the cytosol. alcophosphamide:NAD+ oxidoreductase (EC 1.1.1.1), encoded by pfu:PF0075 or toc:Toce_0214.